Organism: Escherichia coli
Category: Metabolic

Description:
Phospholipids are membrane components in E. coli. The major phospholipids of E. coli are phosphatidylethanolamine, phosphatidylglycerol and cardiolipin. All phospholipids contain sn-glycerol-3-phosphate esterified with fatty acids at the sn-1 and sn-2 positions. The reaction starts from a glycerone phosphate (dihydroxyacetone phosphate) produced in glycolysis. The glycerone phosphate is transformed to a sn-glycerol 3-phosphate (glycerol 3 phosphate) by NADPH driven glycerol-3-phosphate dehydrogenase. Sn-glycerol 3-phosphate is transformed to a 1-acyl-sn-glycerol 3-phosphate(1-oleyl-2-lyso-phosphatidate , 1-palmitoylglycerol 3-phosphate , 1-stearoyl-sn-glycerol 3-phosphate). This can be achieve by a sn-glycerol-3-phosphate 1-0-acyltransferase that interacts either with a long-chain acyl-CoA or with an acyl-[acp]. The 1-acyl-sn-glycerol 3-phosphate is transformed into a 1,2-diacyl-sn-glycerol 3-phosphate through a 1-acylglycerol-3-phosphate O-acyltransferase. This compound is then converted into a CPD-diacylglycerol through a CTP (phosphatidate cytididyltransferase. CPD-diacylglycerol can be transformed either to a L-1-phosphatidylserine or a L-1-phosphatidylglycerol-phosphate through a phosphatidylserine synthase or a phosphatidylglycerophosphate synthase respectively. The L-1-phosphatidylserine transforms into L-1-phosphatidylethanolamine through a phosphatidylserine decarboxylase, o the other hand L-1-phosphatidylglycerol-phosphate gets transformed into a L-1-phosphatidyl-glycerol through a phosphatidylglycerophosphatase. These 2 products combines produce a cardiolipin and a ethanolamine. The L-1 phosphatidyl-glycerol can also interact with cardiolipin synthase resulting in a glycerol and a cardiolipin.

References:
PMID 26443744

Pathway: Phospholipid Biosynthesis CL(10:0/16:1(9Z)/20:1(11Z)/26:0) (PW757152)